One subsystem of SRR9222105.asm1 (Gibbons-Lab/2021_microbiome_course_data), a genome-scale metabolic model of an organism or community that the file does not name: 24 reactions and 1 gene.
The model file names no subsystems; reactions are grouped by the subsystem or pathway that their identifiers have in BiGG, VMH, KEGG or MetaCyc, so a group may be only a fragment of its pathway.

- (R)-3-Hydroxyoctanoyl-[acyl-carrier protein] + CoA <=> Acyl carrier protein + (R)-Hydroxyoctanoyl-CoA in the cytosol. 3 Hydroxyacyl ACPCoA Transacylase, no gene assigned.
- 3-Oxooctanoyl-CoA + H+ + NADPH <=> (R)-Hydroxyoctanoyl-CoA + NADP+ in the cytosol. 3R  3 Hydroxyacyl CoANADP oxidoreductase (EC 1.1.1.36), encoded by k141_47_60.
- 3-Oxodecanoyl-CoA + H+ + NADPH <=> (R)-Hydroxydecanoyl-CoA + NADP+ in the cytosol. 3R  3 Hydroxyacyl CoANADP oxidoreductase (EC 1.1.1.36), encoded by k141_47_60.
- (R)-Hydroxydecanoyl-CoA <=> Trans-Dec-2-enoyl-CoA + H2O in the cytosol. 3 hydroxyacyl Coa dehydratase   3R  3 hydroxydecanoyl CoA, no gene assigned.
- 3 oxo 4Z decenoyl CoA + H+ + NADPH <=> 3 Hydroxy 4Z decenoyl CoA + NADP+ in the cytosol. 3R  3 Hydroxyacyl CoANADP oxidoreductase, encoded by k141_47_60.
- 3 Hydroxy 4Z decenoyl CoA <=> 2 trans 4 cis decadienoyl CoA + H2O in the cytosol. 3 hydroxyacyl Coa dehydratase   R  3 hydroxy  4Z  decenyl CoA, no gene assigned.
- 3-Oxododecanoyl-CoA + H+ + NADPH <=> (R)-3-Hydroxydodecanoyl-CoA + NADP+ in the cytosol. R  Hydroxyacyl CoANADP oxidoreductase, encoded by k141_47_60.
- 3 oxo 5Z dodedecenyl CoA + H+ + NADPH <=> (R)-Hydroxydodecanoyl-5-en-CoA + NADP+ in the cytosol. R  Hydroxyacyl CoANADP oxidoreductase, encoded by k141_47_60.
- 3 oxo 6Z dodedecenyl CoA + H+ + NADPH <=> 3 hydroxy 6Z dodedecenyl CoA + NADP+ in the cytosol. R  Hydroxyacyl CoANADP oxidoreductase, encoded by k141_47_60.
- 3-Oxotetradecanoyl-CoA + H+ + NADPH <=> (R)-3-hydroxytetradecanoyl-coa + NADP+ in the cytosol. 3R  3 Hydroxyacyl CoANADP oxidoreductase (EC 1.1.1.36), encoded by k141_47_60.
- 3 oxo 5Z tetradecenyl CoA + H+ + NADPH <=> 3 hydroxy 5Z tetradecenyl CoA + NADP+ in the cytosol. R  Hydroxyacyl CoANADP oxidoreductase, encoded by k141_47_60.
- 3 oxo 7Z tetradecenyl CoA + H+ + NADPH <=> (R)-3-hydroxy-cis-myristol-7-eoyl-CoA + NADP+ in the cytosol. R  Hydroxyacyl CoANADP oxidoreductase, encoded by k141_47_60.
- 3 oxo 5Z 8Z tetradec dienyl CoA + H+ + NADPH <=> 3 hydroxy 5Z 8Z tetradecedienyl CoA + NADP+ in the cytosol. R  Hydroxyacyl CoANADP oxidoreductase, encoded by k141_47_60.
- 3-Oxohexanoyl-CoA + H+ + NADPH <=> (R)-Hydroxyhexanoyl-CoA + NADP+ in the cytosol. 3R  3 Hydroxyacyl CoANADP oxidoreductase (EC 1.1.1.36), encoded by k141_47_60.
- 3 oxoheptanoyl CoA + H+ + NADPH <=> 3 Hydroxyheptanoyl CoA + NADP+ in the cytosol. 3R  3 Hydroxyacyl CoANADP oxidoreductase, encoded by k141_47_60.
- 3 Oxononanoyl CoA + H+ + NADPH <=> 3 Hydroxynonanoyl CoA + NADP+ in the cytosol. 3R  3 Hydroxyacyl CoANADP oxidoreductase, encoded by k141_47_60.
- 3 Oxophenyldecanoyl CoA + H+ + NADPH <=> 3 Hydroxyphenyldecanoyl CoA + NADP+ in the cytosol. R  Hydroxyacyl CoANADP oxidoreductase, encoded by k141_47_60.
- 3 Oxophenylbutanoyl CoA + H+ + NADPH <=> 3 Hydroxyphenylbutanoyl CoA + NADP+ in the cytosol. R  Hydroxyacyl CoANADP oxidoreductase, encoded by k141_47_60.
- 3 Oxophenylpentanoyl CoA + H+ + NADPH <=> 3 Hydroxyphenylpentanoyl CoA + NADP+ in the cytosol. R  Hydroxyacyl CoANADP oxidoreductase, encoded by k141_47_60.
- 3 Oxophenylhexanoyl CoA + H+ + NADPH <=> 3 Hydroxyphenylhexanoyl CoA + NADP+ in the cytosol. R  Hydroxyacyl CoANADP oxidoreductase, encoded by k141_47_60.
- 3 Oxophenylheptanoyl CoA + H+ + NADPH <=> 3 Hydroxyphenylheptanoyl CoA + NADP+ in the cytosol. R  Hydroxyacyl CoANADP oxidoreductase, encoded by k141_47_60.
- 3 Oxophenyloctanoyl CoA + H+ + NADPH <=> 3 Hydroxyphenyloctanoyl CoA + NADP+ in the cytosol. R  Hydroxyacyl CoANADP oxidoreductase, encoded by k141_47_60.
- 3 Oxophenylnonanoyl CoA + H+ + NADPH <=> 3 Hydroxyphenylnonanoyl CoA + NADP+ in the cytosol. R  Hydroxyacyl CoANADP oxidoreductase, encoded by k141_47_60.
- 3 Oxo 6 acetylthiohexanoyl CoA + H+ + NADPH <=> 3 Hydroxy 6 acetylthiohexanoyl CoA + NADP+ in the cytosol. R  Hydroxyacyl CoANADP oxidoreductase, encoded by k141_47_60.

Subsystem: PHAs Metabolism